# Biosynthesis of amino acids - Pseudomonas danubii JDS02PS016
KEGG pathway pdan01230
Organism: Pseudomonas danubii JDS02PS016
Genes are placed on KEGG's reference pathway by orthology. The organism may not use every step.
Only part of this genome's gene assignments is listed here.
Class: Pathway map

## Lysine biosynthesis, succinyl-DAP pathway, aspartate => lysine (module M00016, complete in this genome)
(1) L-Aspartate => 4-Phospho-L-aspartate. Reaction R00480.
(2) 4-Phospho-L-aspartate => L-Aspartate 4-semialdehyde. L-Aspartate 4-semialdehyde + Orthophosphate + NADP+ <=> 4-Phospho-L-aspartate + NADPH + H+ (R02291, EC 1.2.1.11). Catalysed by aspartate-semialdehyde dehydrogenase: asd (PFZ56_15935).
(3) L-Aspartate 4-semialdehyde => (2S,4S)-4-Hydroxy-2,3,4,5-tetrahydrodipicolinate. Reaction R10147.
(4) (2S,4S)-4-Hydroxy-2,3,4,5-tetrahydrodipicolinate => 2,3,4,5-Tetrahydrodipicolinate. 2,3,4,5-Tetrahydrodipicolinate + NAD+ + H2O <=> (2S,4S)-4-Hydroxy-2,3,4,5-tetrahydrodipicolinate + NADH + H+ (R04198, EC 1.17.1.8). Catalysed by 4-hydroxy-tetrahydrodipicolinate reductase: dapB (PFZ56_09910). Alternatively: 2,3,4,5-Tetrahydrodipicolinate + NADP+ + H2O <=> (2S,4S)-4-Hydroxy-2,3,4,5-tetrahydrodipicolinate + NADPH + H+ (R04199, EC 1.17.1.8). Catalysed by 4-hydroxy-tetrahydrodipicolinate reductase: dapB.
(5) 2,3,4,5-Tetrahydrodipicolinate => N-Succinyl-2-L-amino-6-oxoheptanedioate. Succinyl-CoA + 2,3,4,5-Tetrahydrodipicolinate + H2O <=> CoA + N-Succinyl-2-L-amino-6-oxoheptanedioate (R04365, EC 2.3.1.117). Catalysed by 2,3,4,5-tetrahydropyridine-2,6-dicarboxylate N-succinyltransferase: dapD (PFZ56_11620).
(6) N-Succinyl-2-L-amino-6-oxoheptanedioate => N-Succinyl-LL-2,6-diaminoheptanedioate. Reaction R04475.
(7) N-Succinyl-LL-2,6-diaminoheptanedioate => LL-2,6-Diaminoheptanedioate. Reaction R02734.
(8) LL-2,6-Diaminoheptanedioate <=> meso-2,6-Diaminoheptanedioate (R02735, EC 5.1.1.7). Catalysed by diaminopimelate epimerase: dapF (PFZ56_18460).
(9) meso-2,6-Diaminoheptanedioate => L-Lysine. Reaction R00451.

## Citrate cycle, first carbon oxidation, oxaloacetate => 2-oxoglutarate (module M00010, complete in this genome)
(1) Oxaloacetate + Acetyl-CoA => Citrate. Citrate + CoA <=> Acetyl-CoA + H2O + Oxaloacetate (R00351, EC 2.3.3.5). Catalysed by 2-methylcitrate synthase: prpC (PFZ56_15095).
(2) Citrate => Isocitrate. Citrate <=> cis-Aconitate + H2O (R01325, EC 4.2.1.3). Catalysed by aconitate hydratase 2 / 2-methylisocitrate dehydratase: acnB (PFZ56_18890). Then: Isocitrate <=> cis-Aconitate + H2O (R01900, EC 4.2.1.3). Catalysed by aconitate hydratase 2 / 2-methylisocitrate dehydratase: acnB. Alternatively: Citrate <=> Isocitrate (R01324, EC 4.2.1.3). Catalysed by aconitate hydratase 2 / 2-methylisocitrate dehydratase: acnB.
(3) Isocitrate => 2-Oxoglutarate. Reaction R01899 then R00268 or R00267 or R00709.

## Ornithine biosynthesis, glutamate => ornithine (module M00028, partly present)
(1) L-Glutamate => N-Acetyl-L-glutamate. Acetyl-CoA + L-Glutamate <=> CoA + N-Acetyl-L-glutamate (R00259, EC 2.3.1.1). Catalysed by amino-acid N-acetyltransferase: argA (PFZ56_04120).
(2) N-Acetyl-L-glutamate => N-Acetyl-L-glutamate 5-phosphate. ATP + N-Acetyl-L-glutamate <=> ADP + N-Acetyl-L-glutamate 5-phosphate (R02649, EC 2.7.2.8). Catalysed by acetylglutamate kinase: argB (PFZ56_04755).
(3) N-Acetyl-L-glutamate 5-phosphate => N-Acetyl-L-glutamate 5-semialdehyde. N-Acetyl-L-glutamate 5-semialdehyde + Orthophosphate + NADP+ <=> N-Acetyl-L-glutamate 5-phosphate + NADPH + H+ (R03443, EC 1.2.1.38). Catalysed by N-acetyl-gamma-glutamyl-phosphate reductase: argC (PFZ56_02525).
(4) N-Acetyl-L-glutamate 5-semialdehyde => N-Acetylornithine. Reaction R02283.
(5) N-Acetylornithine => L-Ornithine. Reaction R00669 or R02282.

## Threonine biosynthesis, aspartate => homoserine => threonine (module M00018, partly present)
(1) L-Aspartate => 4-Phospho-L-aspartate. Reaction R00480.
(2) 4-Phospho-L-aspartate => L-Aspartate 4-semialdehyde. Reaction R02291 (asd), as in step 2 of module M00016.
(3) L-Aspartate 4-semialdehyde => L-Homoserine. Reaction R01773 or R01775.
(4) L-Homoserine => O-Phospho-L-homoserine. ATP + L-Homoserine <=> ADP + O-Phospho-L-homoserine (R01771, EC 2.7.1.39). Catalysed by phosphoserine / homoserine phosphotransferase: thrH (PFZ56_15060).
(5) O-Phospho-L-homoserine => L-Threonine. O-Phospho-L-homoserine + H2O <=> L-Threonine + Orthophosphate (R01466, EC 4.2.3.1). Catalysed by threonine synthase: thrC (PFZ56_11305).

## Serine biosynthesis, glycerate-3P => serine (module M00020, partly present)
(1) 3-Phospho-D-glycerate <=> 3-Phosphonooxypyruvate. Reaction R01513.
(2) 3-Phosphonooxypyruvate <=> O-Phospho-L-serine. O-Phospho-L-serine + 2-Oxoglutarate <=> 3-Phosphonooxypyruvate + L-Glutamate (R04173, EC 2.6.1.52). Catalysed by phosphoserine aminotransferase: serC (PFZ56_26775).
(3) O-Phospho-L-serine => L-Serine. O-Phospho-L-serine + H2O <=> L-Serine + Orthophosphate (R00582, EC 3.1.3.3). Catalysed by phosphoserine phosphatase: serB (PFZ56_08580); phosphoserine / homoserine phosphotransferase: thrH.

## Further reactions
- Pyruvate => (S)-2-Acetolactate. (S)-2-Acetolactate + CO2 <=> 2 Pyruvate (R00226, EC 2.2.1.6). Catalysed by acetolactate synthase I/II/III large subunit: PFZ56_29810; acetolactate synthase I/III small subunit: ilvN (PFZ56_00760).
- 2-Oxobutanoate => (S)-2-Aceto-2-hydroxybutanoate. Pyruvate + 2-Oxobutanoate <=> (S)-2-Aceto-2-hydroxybutanoate + CO2 (R08648, EC 2.2.1.6). Catalysed by acetolactate synthase I/II/III large subunit: PFZ56_29810; acetolactate synthase I/III small subunit: ilvN.
- N-(L-Arginino)succinate => L-Arginine + Fumarate. N-(L-Arginino)succinate <=> Fumarate + L-Arginine (R01086, EC 4.3.2.1). Catalysed by argininosuccinate lyase: argH (PFZ56_04500).
- Glycerone phosphate <=> D-Glyceraldehyde 3-phosphate. D-Glyceraldehyde 3-phosphate <=> Glycerone phosphate (R01015, EC 5.3.1.1). Catalysed by triosephosphate isomerase (TIM): tpiA (PFZ56_09960).
- Phosphoenolpyruvate => Pyruvate. ATP + Pyruvate <=> ADP + Phosphoenolpyruvate (R00200, EC 2.7.1.40). Catalysed by pyruvate kinase: pyk (PFZ56_14275), pyk (PFZ56_28715).
- L-Threonine => 2-Oxobutanoate. L-Threonine <=> 2-Oxobutanoate + Ammonia (R00996, EC 4.3.1.19). Catalysed by threonine dehydratase: ilvA (PFZ56_03950).
- L-Methionine => S-Adenosyl-L-methionine. Orthophosphate + Diphosphate + S-Adenosyl-L-methionine <=> ATP + L-Methionine + H2O (R00177, EC 2.5.1.6). Catalysed by S-adenosylmethionine synthetase: metK (PFZ56_03380).
- Chorismate => Anthranilate. Chorismate + Ammonia <=> Anthranilate + Pyruvate + H2O (R00985, EC 4.1.3.27). Catalysed by anthranilate synthase component I: trpE (PFZ56_02590).
- Chorismate => Anthranilate. Chorismate + L-Glutamine <=> Anthranilate + Pyruvate + L-Glutamate (R00986, EC 4.1.3.27). Catalysed by anthranilate synthase component I: trpE.
- D-Ribulose 5-phosphate <=> D-Ribose 5-phosphate. D-Ribose 5-phosphate <=> D-Ribulose 5-phosphate (R01056, EC 5.3.1.6). Catalysed by ribose 5-phosphate isomerase A: rpiA (PFZ56_03955).
- L-Glutamate => L-Glutamyl 5-phosphate. ATP + L-Glutamate <=> ADP + L-Glutamyl 5-phosphate (R00239, EC 2.7.2.11). Catalysed by glutamate 5-kinase: proB (PFZ56_01130).
- Phenylpyruvate => L-Phenylalanine. L-Phenylalanine + 2-Oxoglutarate <=> Phenylpyruvate + L-Glutamate (R00694, EC 2.6.1.9). Catalysed by histidinol-phosphate aminotransferase: hisC (PFZ56_10445), hisC (PFZ56_26765).
- 3-(4-Hydroxyphenyl)pyruvate => L-Tyrosine. L-Tyrosine + 2-Oxoglutarate <=> 3-(4-Hydroxyphenyl)pyruvate + L-Glutamate (R00734, EC 2.6.1.9). Catalysed by histidinol-phosphate aminotransferase: hisC.
- 3-(Imidazol-4-yl)-2-oxopropyl phosphate => L-Histidinol phosphate. L-Histidinol phosphate + 2-Oxoglutarate <=> 3-(Imidazol-4-yl)-2-oxopropyl phosphate + L-Glutamate (R03243, EC 2.6.1.9). Catalysed by histidinol-phosphate aminotransferase: hisC.
- L-Glutamine => L-Glutamate. 2 L-Glutamate + NADP+ <=> L-Glutamine + 2-Oxoglutarate + NADPH + H+ (R00114, EC 1.4.1.13). Catalysed by glutamate synthase (NADPH) large chain: gltB (PFZ56_08085).
- L-Serine => Pyruvate. L-Serine <=> Pyruvate + Ammonia (R00220, EC 4.3.1.19). Catalysed by threonine dehydratase: ilvA.
- O-Acetyl-L-serine => S-Sulfo-L-cysteine. O-Acetyl-L-serine + Thiosulfate <=> S-Sulfo-L-cysteine + Acetate (R03132, EC 2.5.1.144). Catalysed by S-sulfo-L-cysteine synthase (O-acetyl-L-serine-dependent): cysM (PFZ56_27460).
- L-Histidinol => L-Histidine. L-Histidinol + 2 NAD+ + H2O <=> L-Histidine + 2 NADH + 2 H+ (R01158, EC 1.1.1.23). Catalysed by histidinol dehydrogenase: hisD (PFZ56_10440).

## Modules complete in this genome
- Histidine biosynthesis, PRPP => histidine (M00026)
- Citrate cycle, first carbon oxidation, oxaloacetate => 2-oxoglutarate (M00010)
- Pentose phosphate pathway, non-oxidative phase, fructose-6P => ribose-5P (M00007)
- Lysine biosynthesis, succinyl-DAP pathway, aspartate => lysine (M00016)
- Isoleucine biosynthesis, threonine => 2-oxobutanoate => isoleucine (M00570)
